A KEGG organism pathway
Organism: Mercurialis annua (annual mercury) (Eukaryotes > Plants > Eudicots > Spurge family)
Genes are placed on KEGG's reference pathway by orthology. The organism may not use every step.
Only part of this genome's gene assignments is listed here. (part 6 of 12)

[Reaction sequence 95 (genes listed for only part of it)]
3. 3-Ketoglutaryl-[acp] methyl ester <=> 3-Hydroxyglutaryl-[acp] methyl ester. 3-Ketoglutaryl-[acp] methyl ester + NADPH + H+ <=> 3-Hydroxyglutaryl-[acp] methyl ester + NADP+ (R10116, EC 1.1.1.100). Catalysed by 3-oxoacyl-[acyl-carrier protein] reductase: 126656376, 126666214.
4. 3-Hydroxyglutaryl-[acp] methyl ester <=> Enoylglutaryl-[acp] methyl ester. 3-Hydroxyglutaryl-[acp] methyl ester <=> Enoylglutaryl-[acp] methyl ester + H2O (R10117, EC 4.2.1.59). Catalysed by 3-hydroxyacyl-[acyl-carrier-protein] dehydratase: 126665839.
5. Enoylglutaryl-[acp] methyl ester <=> Glutaryl-[acp] methyl ester. Enoylglutaryl-[acp] methyl ester + NADPH + H+ <=> Glutaryl-[acp] methyl ester + NADP+ (R10118, EC 1.3.1.10). Catalysed by enoyl-[acyl-carrier protein] reductase I: 126670219, 126677776.
6. Glutaryl-[acp] methyl ester <=> 3-Ketopimeloyl-[acp] methyl ester. Glutaryl-[acp] methyl ester + Malonyl-[acyl-carrier protein] <=> 3-Ketopimeloyl-[acp] methyl ester + CO2 + Acyl-carrier protein (R10119, EC 2.3.1.179). Catalysed by 3-oxoacyl-[acyl-carrier-protein] synthase II: 126655469, 126667842, 126676332, 126682157.
7. 3-Ketopimeloyl-[acp] methyl ester <=> 3-Hydroxypimeloyl-[acp] methyl ester. 3-Ketopimeloyl-[acp] methyl ester + NADPH + H+ <=> 3-Hydroxypimeloyl-[acp] methyl ester + NADP+ (R10120, EC 1.1.1.100). Catalysed by 3-oxoacyl-[acyl-carrier protein] reductase: 126656376, 126666214.
8. 3-Hydroxypimeloyl-[acp] methyl ester <=> Enoylpimeloyl-[acp] methyl ester. 3-Hydroxypimeloyl-[acp] methyl ester <=> Enoylpimeloyl-[acp] methyl ester + H2O (R10121, EC 4.2.1.59). Catalysed by 3-hydroxyacyl-[acyl-carrier-protein] dehydratase: 126665839.
9. Enoylpimeloyl-[acp] methyl ester <=> Pimeloyl-[acyl-carrier protein] methyl ester. Enoylpimeloyl-[acp] methyl ester + NADPH + H+ <=> Pimeloyl-[acyl-carrier protein] methyl ester + NADP+ (R10122, EC 1.3.1.10). Catalysed by enoyl-[acyl-carrier protein] reductase I: 126670219, 126677776.
10. Pimeloyl-[acyl-carrier protein] methyl ester <=> Pimeloyl-[acyl-carrier protein]. Reaction R09725.

[Reaction sequence 96 (genes listed for only part of it)]
1. L-Glutamyl-tRNA(Glu) <=> (S)-4-Amino-5-oxopentanoate. Reaction R04109 (126662151, 126664536), as in step 2 of reaction sequence 15.
2. (S)-4-Amino-5-oxopentanoate <=> 5-Aminolevulinate. Reaction R02272 (126682006), as in step 3 of reaction sequence 15.
3. 5-Aminolevulinate <=> Porphobilinogen. Reaction R00036 (126682125, 126686040), as in step 4 of reaction sequence 15.
4. Porphobilinogen <=> Hydroxymethylbilane. Reaction R00084 (126681081), as in step 5 of reaction sequence 15.
5. Hydroxymethylbilane <=> Uroporphyrinogen III. Reaction R03165 (126664730), as in step 6 of reaction sequence 15.
6. Uroporphyrinogen III <=> Coproporphyrinogen III. Reaction R03197 (126660979, 126669811), as in step 7 of reaction sequence 15.
7. Coproporphyrinogen III <=> Coproporphyrin III. Coproporphyrinogen III + 3 Oxygen <=> Coproporphyrin III + 3 Hydrogen peroxide (R04178, EC 1.3.3.15). Catalysed by protoporphyrinogen/coproporphyrinogen III oxidase: 126682526, 126687445.
8. Coproporphyrin III <=> Fe-coproporphyrin III. Fe-coproporphyrin III + 2 H+ <=> Coproporphyrin III + Fe2+ (R11329, EC 4.99.1.9). Catalysed by protoporphyrin/coproporphyrin ferrochelatase: 126655357, 126662557, 126669678.
9. Fe-coproporphyrin III <=> Heme. Reaction R11522.

[Reaction sequence 97 (genes listed for only part of it)]
1. UDP-N-acetyl-alpha-D-glucosamine <=> UDP-3-O-(3-hydroxytetradecanoyl)-N-acetylglucosamine. (3R)-3-Hydroxytetradecanoyl-[acyl-carrier protein] + UDP-N-acetyl-alpha-D-glucosamine <=> Acyl-carrier protein + UDP-3-O-(3-hydroxytetradecanoyl)-N-acetylglucosamine (R04567, EC 2.3.1.129). Catalysed by UDP-N-acetylglucosamine acyltransferase: 126668798.
2. UDP-3-O-(3-hydroxytetradecanoyl)-N-acetylglucosamine <=> UDP-3-O-(3-hydroxytetradecanoyl)-D-glucosamine. UDP-3-O-(3-hydroxytetradecanoyl)-N-acetylglucosamine + H2O <=> UDP-3-O-(3-hydroxytetradecanoyl)-D-glucosamine + Acetate (R04587, EC 3.5.1.108). Catalysed by UDP-3-O-[3-hydroxymyristoyl] N-acetylglucosamine deacetylase: 126680378.
3. UDP-3-O-(3-hydroxytetradecanoyl)-D-glucosamine <=> UDP-2,3-bis(3-hydroxytetradecanoyl)glucosamine. UDP-3-O-(3-hydroxytetradecanoyl)-D-glucosamine + (3R)-3-Hydroxytetradecanoyl-[acyl-carrier protein] <=> UDP-2,3-bis(3-hydroxytetradecanoyl)glucosamine + Acyl-carrier protein (R04550, EC 2.3.1.191). Catalysed by UDP-3-O-[3-hydroxymyristoyl] glucosamine N-acyltransferase: 126664304.
4. UDP-2,3-bis(3-hydroxytetradecanoyl)glucosamine <=> Lipid X. Reaction R04549.
5. UDP-2,3-bis(3-hydroxytetradecanoyl)glucosamine + Lipid X <=> Lipid A disaccharide. UDP-2,3-bis(3-hydroxytetradecanoyl)glucosamine + Lipid X <=> UDP + Lipid A disaccharide (R04606, EC 2.4.1.182). Catalysed by lipid-A-disaccharide synthase: 126656084.
6. Lipid A disaccharide <=> 2,3,2'3'-Tetrakis(3-hydroxytetradecanoyl)-D-glucosaminyl-1,6-beta-D-glucosamine 1,4'-bisphosphate. ATP + Lipid A disaccharide <=> ADP + 2,3,2'3'-Tetrakis(3-hydroxytetradecanoyl)-D-glucosaminyl-1,6-beta-D-glucosamine 1,4'-bisphosphate (R04657, EC 2.7.1.130). Catalysed by tetraacyldisaccharide 4'-kinase: 126666773.
7. 2,3,2'3'-Tetrakis(3-hydroxytetradecanoyl)-D-glucosaminyl-1,6-beta-D-glucosamine 1,4'-bisphosphate <=> 3-Deoxy-D-manno-octulosonyl-lipid IV(A). 2,3,2'3'-Tetrakis(3-hydroxytetradecanoyl)-D-glucosaminyl-1,6-beta-D-glucosamine 1,4'-bisphosphate + CMP-3-deoxy-D-manno-octulosonate <=> 3-Deoxy-D-manno-octulosonyl-lipid IV(A) + CMP (R04658, EC 2.4.99.12). Catalysed by 3-deoxy-D-manno-octulosonic-acid transferase: 126679089.
8. 3-Deoxy-D-manno-octulosonyl-lipid IV(A) <=> KDO2-lipid IVA. 3-Deoxy-D-manno-octulosonyl-lipid IV(A) + CMP-3-deoxy-D-manno-octulosonate <=> KDO2-lipid IVA + CMP (R05074, EC 2.4.99.13). Catalysed by 3-deoxy-D-manno-octulosonic-acid transferase: 126679089.
9. KDO2-lipid IVA <=> Lauroyl-KDO2-lipid IV(A). Reaction R05146.
10. Lauroyl-KDO2-lipid IV(A) <=> KDO2-lipid A. Reaction R05075.

[Reaction sequence 98 (genes listed for only part of it)]
1. L-Glutamyl-tRNA(Glu) <=> (S)-4-Amino-5-oxopentanoate. Reaction R04109 (126662151, 126664536), as in step 2 of reaction sequence 15.
2. (S)-4-Amino-5-oxopentanoate <=> 5-Aminolevulinate. Reaction R02272 (126682006), as in step 3 of reaction sequence 15.
3. 5-Aminolevulinate <=> Porphobilinogen. Reaction R00036 (126682125, 126686040), as in step 4 of reaction sequence 15.
4. Porphobilinogen <=> Hydroxymethylbilane. Reaction R00084 (126681081), as in step 5 of reaction sequence 15.
5. Hydroxymethylbilane <=> Uroporphyrinogen III. Reaction R03165 (126664730), as in step 6 of reaction sequence 15.
6. Uroporphyrinogen III <=> Precorrin 2. 2 S-Adenosyl-L-methionine + Uroporphyrinogen III <=> 2 S-Adenosyl-L-homocysteine + Precorrin 2 (R03194, EC 2.1.1.107). Catalysed by uroporphyrin-III C-methyltransferase: 126662178.
7. Precorrin 2 <=> Sirohydrochlorin. Reaction R03947.
8. Sirohydrochlorin <=> Siroheme. Siroheme + 2 H+ <=> Fe2+ + Sirohydrochlorin (R02864, EC 4.99.1.4). Catalysed by sirohydrochlorin ferrochelatase: 126671840.

[Reaction sequence 99 (genes listed for only part of it)]
1. AMP <=> IMP. AMP + H2O <=> IMP + Ammonia (R00181, EC 3.5.4.6). Catalysed by AMP deaminase: 126685749, 126686989.
2. IMP <=> Inosine. IMP + H2O <=> Inosine + Orthophosphate (R01126, EC 3.1.3.5). Catalysed by 5'/3'-nucleotidase: 126669192, 126682982.
3. From the substrate of step 1: AMP <=> Adenosine. AMP + H2O <=> Adenosine + Orthophosphate (R00183, EC 3.1.3.5). Catalysed by 5'/3'-nucleotidase: 126669192, 126682982.
4. Adenosine <=> Inosine. Reaction R01560.
5. Inosine <=> Hypoxanthine. Reaction R01863.
6. Hypoxanthine <=> Xanthine. Hypoxanthine + NAD+ + H2O <=> Xanthine + NADH + H+ (R01768, EC 1.17.1.4). Catalysed by xanthine dehydrogenase/oxidase: 126670997. Alternatively: Hypoxanthine + Oxygen + H2O <=> Xanthine + Hydrogen peroxide (R01769, EC 1.17.3.2). Catalysed by xanthine dehydrogenase/oxidase: 126670997.
7. Xanthine <=> Urate. Xanthine + NAD+ + H2O <=> Urate + NADH + H+ (R02103, EC 1.17.1.4). Catalysed by xanthine dehydrogenase/oxidase: 126670997. Alternatively: Xanthine + H2O + Oxygen <=> Urate + Hydrogen peroxide (R02107, EC 1.17.3.2). Catalysed by xanthine dehydrogenase/oxidase: 126670997.

[Reaction sequence 100 (genes listed for only part of it)]
1. Phosphoenolpyruvate + D-Erythrose 4-phosphate <=> 2-Dehydro-3-deoxy-D-arabino-heptonate 7-phosphate. Phosphoenolpyruvate + D-Erythrose 4-phosphate + H2O <=> 2-Dehydro-3-deoxy-D-arabino-heptonate 7-phosphate + Orthophosphate (R01826, EC 2.5.1.54). Catalysed by 3-deoxy-7-phosphoheptulonate synthase: 126677703, 126687606.
2. 2-Dehydro-3-deoxy-D-arabino-heptonate 7-phosphate <=> 3-Dehydroquinate. 2-Dehydro-3-deoxy-D-arabino-heptonate 7-phosphate <=> 3-Dehydroquinate + Orthophosphate (R03083, EC 4.2.3.4). Catalysed by 3-dehydroquinate synthase: 126669962, 126676848.
3. 3-Dehydroquinate <=> 3-Dehydroshikimate. 3-Dehydroquinate <=> 3-Dehydroshikimate + H2O (R03084, EC 4.2.1.10). Catalysed by 3-dehydroquinate dehydratase / shikimate dehydrogenase: 126669667, 126675175.
4. 3-Dehydroshikimate <=> Shikimate. Shikimate + NADP+ <=> 3-Dehydroshikimate + NADPH + H+ (R02413, EC 1.1.1.25). Catalysed by 3-dehydroquinate dehydratase / shikimate dehydrogenase: 126669667, 126675175.
5. Shikimate <=> Shikimate 3-phosphate. Reaction R02412.
6. Shikimate 3-phosphate <=> 5-O-(1-Carboxyvinyl)-3-phosphoshikimate. Phosphoenolpyruvate + Shikimate 3-phosphate <=> Orthophosphate + 5-O-(1-Carboxyvinyl)-3-phosphoshikimate (R03460, EC 2.5.1.19). Catalysed by 3-phosphoshikimate 1-carboxyvinyltransferase: 126686565.
7. 5-O-(1-Carboxyvinyl)-3-phosphoshikimate <=> Chorismate. 5-O-(1-Carboxyvinyl)-3-phosphoshikimate <=> Chorismate + Orthophosphate (R01714, EC 4.2.3.5). Catalysed by chorismate synthase: 126660767.

[Reaction sequence 101 (genes listed for only part of it)]
1. 4-Hydroxybenzoate + all-trans-Polyprenyl diphosphate <=> 4-Hydroxy-3-polyprenylbenzoate. all-trans-Polyprenyl diphosphate + 4-Hydroxybenzoate <=> 4-Hydroxy-3-polyprenylbenzoate + Diphosphate (R05000, EC 2.5.1.39). Catalysed by 4-hydroxybenzoate polyprenyltransferase: 126653557.
2. 4-Hydroxy-3-polyprenylbenzoate <=> 3,4-Dihydroxy-5-polyprenylbenzoate. 4-Hydroxy-3-polyprenylbenzoate + 2 Reduced [2Fe-2S] ferredoxin + Oxygen + 2 H+ <=> 3,4-Dihydroxy-5-polyprenylbenzoate + 2 Oxidized [2Fe-2S] ferredoxin + H2O (R08770, EC 1.14.15.45). Catalysed by 4-hydroxy-3-polyprenylbenzoate 5-hydroxylase / 2-methoxy-6-polyprenylphenol 4-hydroxylase: 126669154.
3. 3,4-Dihydroxy-5-polyprenylbenzoate <=> 3-Methoxy-4-hydroxy-5-polyprenylbenzoate. 3,4-Dihydroxy-5-polyprenylbenzoate + S-Adenosyl-L-methionine <=> 3-Methoxy-4-hydroxy-5-polyprenylbenzoate + S-Adenosyl-L-homocysteine (R08771, EC 2.1.1.114). Catalysed by polyprenyldihydroxybenzoate methyltransferase / 3-demethylubiquinol 3-O-methyltransferase: 126675346.
4. 3-Methoxy-4-hydroxy-5-polyprenylbenzoate <=> 2-Polyprenyl-6-methoxyphenol. 3-Methoxy-4-hydroxy-5-polyprenylbenzoate <=> 2-Polyprenyl-6-methoxyphenol + CO2 (R08772, EC 4.1.1.130). Catalysed by 4-hydroxy-3-methoxy-5-polyprenylbenzoate decarboxylase: 126687307, 126688356.
5. 2-Polyprenyl-6-methoxyphenol <=> 2-Methoxy-6-all-trans-polyprenyl-1,4-benzoquinol. 2-Polyprenyl-6-methoxyphenol + 2 Reduced [2Fe-2S] ferredoxin + Oxygen + 2 H+ <=> 2-Methoxy-6-all-trans-polyprenyl-1,4-benzoquinol + 2 Oxidized [2Fe-2S] ferredoxin + H2O (R13426, EC 1.14.15.46). Catalysed by 4-hydroxy-3-polyprenylbenzoate 5-hydroxylase / 2-methoxy-6-polyprenylphenol 4-hydroxylase: 126669154.
6. 2-Methoxy-6-all-trans-polyprenyl-1,4-benzoquinol <=> 5-Methoxy-2-methyl-3-(all-trans-polyprenyl)benzene-1,4-diol. S-Adenosyl-L-methionine + 2-Methoxy-6-all-trans-polyprenyl-1,4-benzoquinol <=> S-Adenosyl-L-homocysteine + 5-Methoxy-2-methyl-3-(all-trans-polyprenyl)benzene-1,4-diol (R09737, EC 2.1.1.201). Catalysed by 2-methoxy-6-polyprenyl-1,4-benzoquinol methylase: 126670191.
7. 5-Methoxy-2-methyl-3-(all-trans-polyprenyl)benzene-1,4-diol => 2-Polyprenyl-3-methyl-6-methoxy-1,4-benzoquinone. Reaction R13456.
8. 2-Polyprenyl-3-methyl-6-methoxy-1,4-benzoquinone <=> 2-Polyprenyl-3-methyl-5-hydroxy-6-methoxy-1,4-benzoquinone. Reaction R13408.
9. 2-Polyprenyl-3-methyl-5-hydroxy-6-methoxy-1,4-benzoquinone <=> Ubiquinone. 2-Polyprenyl-3-methyl-5-hydroxy-6-methoxy-1,4-benzoquinone + S-Adenosyl-L-methionine <=> Ubiquinone + S-Adenosyl-L-homocysteine (R08781, EC 2.1.1.64). Catalysed by polyprenyldihydroxybenzoate methyltransferase / 3-demethylubiquinol 3-O-methyltransferase: 126675346.

[Reaction sequence 102]
1. Propanoyl-CoA <=> Propenoyl-CoA. Propanoyl-CoA + Oxygen <=> Propenoyl-CoA + Hydrogen peroxide (R12356, EC 1.3.3.6). Catalysed by acyl-CoA oxidase: 126655379, 126655824, 126656250, 126664582.
2. Propenoyl-CoA <=> 3-Hydroxypropionyl-CoA. 3-Hydroxypropionyl-CoA <=> Propenoyl-CoA + H2O (R03045, EC 4.2.1.17). Catalysed by enoyl-CoA hydratase: 126670736.
3. 3-Hydroxypropionyl-CoA <=> 3-Hydroxypropanoate. 3-Hydroxypropanoate + CoA <=> 3-Hydroxypropionyl-CoA + H2O (R03158, EC 3.1.2.4). Catalysed by 3-hydroxyisobutyryl-CoA hydrolase: 126653435, 126660907, 126664998, 126670574, 126673966, 126676181, 126679461, 126688051.
4. 3-Hydroxypropanoate <=> 3-Oxopropanoate. 3-Hydroxypropanoate + NAD+ <=> 3-Oxopropanoate + NADH + H+ (R01608, EC 1.1.1.59). Catalysed by 3-hydroxyisobutyrate/3-hydroxypropionate dehydrogenase: 126674839.
5. 3-Oxopropanoate <=> Acetyl-CoA. 3-Oxopropanoate + CoA + NAD+ <=> Acetyl-CoA + CO2 + NADH + H+ (R00705, EC 1.2.1.18, 1.2.1.27). Catalysed by malonate-semialdehyde dehydrogenase (acetylating) / methylmalonate-semialdehyde dehydrogenase: 126655362, 126659882, 126661067. Alternatively: 3-Oxopropanoate + CoA + NADP+ <=> Acetyl-CoA + CO2 + NADPH + H+ (R00706, EC 1.2.1.18). Catalysed by malonate-semialdehyde dehydrogenase (acetylating) / methylmalonate-semialdehyde dehydrogenase: 126655362, 126659882, 126661067.

[Reaction sequence 103 (genes listed for only part of it)]
1. Xanthine <=> Urate. Reaction R02103 (126670997), as in step 7 of reaction sequence 99. Alternatively: Reaction R02107 (126670997), as in step 7 of reaction sequence 99.
2. Urate <=> 5-Hydroxyisourate. Urate + Oxygen + H2O <=> 5-Hydroxyisourate + Hydrogen peroxide (R02106, EC 1.7.3.3). Catalysed by urate oxidase: 126664236, 126665112.
3. 5-Hydroxyisourate <=> 5-Hydroxy-2-oxo-4-ureido-2,5-dihydro-1H-imidazole-5-carboxylate. 5-Hydroxyisourate + H2O <=> 5-Hydroxy-2-oxo-4-ureido-2,5-dihydro-1H-imidazole-5-carboxylate (R06601, EC 3.5.2.17). Catalysed by 5-hydroxyisourate hydrolase / 2-oxo-4-hydroxy-4-carboxy-5-ureidoimidazoline decarboxylase: 126687051, 126687053; hydroxyisourate hydrolase: 126654004, 126654005, 130014579, 130014580, 130014581.
4. 5-Hydroxy-2-oxo-4-ureido-2,5-dihydro-1H-imidazole-5-carboxylate <=> (S)-Allantoin. 5-Hydroxy-2-oxo-4-ureido-2,5-dihydro-1H-imidazole-5-carboxylate <=> (S)-Allantoin + CO2 (R06604, EC 4.1.1.97). Catalysed by 5-hydroxyisourate hydrolase / 2-oxo-4-hydroxy-4-carboxy-5-ureidoimidazoline decarboxylase: 126687051, 126687053.
5. (S)-Allantoin <=> Allantoate. (S)-Allantoin + H2O <=> Allantoate (R02425, EC 3.5.2.5). Catalysed by allantoinase: 126656776.
6. Allantoate <=> Urea. Reaction R02422.

[Reaction sequence 104 (genes listed for only part of it)]
1. Ammonia <=> L-Glutamine. ATP + L-Glutamate + Ammonia <=> ADP + Orthophosphate + L-Glutamine (R00253, EC 6.3.1.2). Catalysed by glutamine synthetase: 126667591, 126677338, 126680061.
2. L-Glutamine <=> Carbamoyl phosphate. 2 ATP + L-Glutamine + HCO3- + H2O <=> 2 ADP + Orthophosphate + L-Glutamate + Carbamoyl phosphate (R00575, EC 6.3.5.5). Catalysed by carbamoyl-phosphate synthase large subunit: 126684019; carbamoyl-phosphate synthase small subunit: 126664848.
3. Carbamoyl phosphate <=> L-Citrulline. Reaction R01398 (126665399), as in step 1 of reaction sequence 75.
4. L-Citrulline <=> N-(L-Arginino)succinate. Reaction R01954 (126686720), as in step 2 of reaction sequence 75.
5. N-(L-Arginino)succinate <=> L-Arginine. Reaction R01086 (126664870), as in step 3 of reaction sequence 75.
6. L-Arginine <=> CO2 + Ammonia. Reaction R13308.

[Reaction sequence 105 (genes listed for only part of it)]
1. D-Glucose 1-phosphate <=> UDP-glucose. Reaction R00289 (126673573, 126677523, 126673921, 126676147, 126659917), as in step 1 of reaction sequence 45.
2. UDP-glucose <=> UDP-glucuronate. Reaction R00286 (126654135, 126677546, 126687362), as in step 1 of reaction sequence 76.
3. UDP-glucuronate <=> beta-D-Glucuronoside. Reaction R01383.
4. beta-D-Glucuronoside <=> D-Glucuronate. Reaction R01478.
5. D-Glucuronate <=> L-Gulonate. L-Gulonate + NADP+ <=> D-Glucuronate + NADPH + H+ (R01481, EC 1.1.1.2). Catalysed by alcohol dehydrogenase (NADP+): 126661034, 126669240, 126687651.
6. L-Gulonate <=> L-Gulono-1,4-lactone. Reaction R02933.
7. L-Gulono-1,4-lactone => Ascorbate. L-Gulono-1,4-lactone + Oxygen <=> L-xylo-Hexulonolactone + Hydrogen peroxide (R03184, EC 1.1.3.8). Catalysed by L-gulonolactone oxidase: 126653405, 126685927. Then: Ascorbate <=> L-xylo-Hexulonolactone (R00647). Non-enzymatic. Alternatively: L-Gulono-1,4-lactone + Oxygen <=> Ascorbate + Hydrogen peroxide (R10053, EC 1.1.3.8). Catalysed by L-gulonolactone oxidase: 126653405, 126685927.

[Reaction sequence 106 (genes listed for only part of it)]
1. L-Valine <=> 3-Methyl-2-oxobutanoic acid. Reaction R01214 (126656645, 126660204, 126662981, 126667158, 126669922, 130014454), as in step 5 of reaction sequence 9.
2. 3-Methyl-2-oxobutanoic acid <=> 2-Dehydropantoate. 5,10-Methylenetetrahydrofolate + 3-Methyl-2-oxobutanoic acid + H2O <=> Tetrahydrofolate + 2-Dehydropantoate (R01226, EC 2.1.2.11). Catalysed by 3-methyl-2-oxobutanoate hydroxymethyltransferase: 126654040.
3. 2-Dehydropantoate <=> (R)-Pantoate. Reaction R02472.
4. New starting compound: L-Aspartate <=> beta-Alanine. L-Aspartate <=> beta-Alanine + CO2 (R00489, EC 4.1.1.15). Catalysed by glutamate decarboxylase: 126667339, 126679068, 126679069, 126679827.
5. (R)-Pantoate + beta-Alanine <=> Pantothenate. ATP + (R)-Pantoate + beta-Alanine <=> AMP + Diphosphate + Pantothenate (R02473, EC 6.3.2.1). Catalysed by pantoate--beta-alanine ligase: 126655897.

[Reaction sequence 107 (genes listed for only part of it)]
1. (6Z,9Z,12Z,15Z,18Z,21Z)-Tetracosahexaenoyl-CoA => (2E,6Z,9Z,12Z,15Z,18Z,21Z)-Tetracosaheptaenoyl-CoA. (6Z,9Z,12Z,15Z,18Z,21Z)-Tetracosahexaenoyl-CoA + Oxygen <=> (2E,6Z,9Z,12Z,15Z,18Z,21Z)-Tetracosaheptaenoyl-CoA + Hydrogen peroxide (R07934, EC 1.3.3.6). Catalysed by acyl-CoA oxidase: 126655379, 126655824, 126656250, 126664582.
2. (2E,6Z,9Z,12Z,15Z,18Z,21Z)-Tetracosaheptaenoyl-CoA => (3R,6Z,9Z,12Z,15Z,18Z,21Z)-3-Hydroxytetracosahexaenoyl-CoA. Reaction R07935.
3. (3R,6Z,9Z,12Z,15Z,18Z,21Z)-3-Hydroxytetracosahexaenoyl-CoA => (6Z,9Z,12Z,15Z,18Z,21Z)-3-Oxotetracosahexaenoyl-CoA. Reaction R07936.
4. (6Z,9Z,12Z,15Z,18Z,21Z)-3-Oxotetracosahexaenoyl-CoA => (4Z,7Z,10Z,13Z,16Z,19Z)-Docosahexaenoyl-CoA. (4Z,7Z,10Z,13Z,16Z,19Z)-Docosahexaenoyl-CoA + Acetyl-CoA <=> CoA + (6Z,9Z,12Z,15Z,18Z,21Z)-3-Oxotetracosahexaenoyl-CoA (R07937, EC 2.3.1.16). Catalysed by acetyl-CoA acyltransferase 1: 126654537, 126666975.
5. New starting compound: (6Z,9Z,12Z,15Z,18Z)-Tetracosapentaenoyl-CoA => (2E,6Z,9Z,12Z,15Z,18Z)-Tetracosahexaenoyl-CoA. (6Z,9Z,12Z,15Z,18Z)-Tetracosapentaenoyl-CoA + Oxygen <=> (2E,6Z,9Z,12Z,15Z,18Z)-Tetracosahexaenoyl-CoA + Hydrogen peroxide (R07950, EC 1.3.3.6). Catalysed by acyl-CoA oxidase: 126655379, 126655824, 126656250, 126664582.
6. (2E,6Z,9Z,12Z,15Z,18Z)-Tetracosahexaenoyl-CoA => (3R,6Z,9Z,12Z,15Z,18Z)-3-Hydroxytetracosapentaenoyl-CoA. Reaction R07951.
7. (3R,6Z,9Z,12Z,15Z,18Z)-3-Hydroxytetracosapentaenoyl-CoA => (6Z,9Z,12Z,15Z,18Z)-3-Oxotetracosapentaenoyl-CoA. Reaction R07952.
8. (6Z,9Z,12Z,15Z,18Z)-3-Oxotetracosapentaenoyl-CoA => (4Z,7Z,10Z,13Z,16Z)-Docosapentaenoyl-CoA. (4Z,7Z,10Z,13Z,16Z)-Docosapentaenoyl-CoA + Acetyl-CoA <=> CoA + (6Z,9Z,12Z,15Z,18Z)-3-Oxotetracosapentaenoyl-CoA (R07953, EC 2.3.1.16). Catalysed by acetyl-CoA acyltransferase 1: 126654537, 126666975.

[Reaction sequence 108 (genes listed for only part of it)]
1. L-Methionine <=> S-Adenosyl-L-methionine. Reaction R00177 (126673152, 126678019, 126686666), as in step 1 of reaction sequence 14.
2. S-Adenosyl-L-methionine <=> Nicotianamine. 3 S-Adenosyl-L-methionine <=> 3 5'-Methylthioadenosine + Nicotianamine (R00075, EC 2.5.1.43). Catalysed by nicotianamine synthase: 126669664, 126670448, 126675397.
3. Nicotianamine <=> 3''-Deamino-3''-oxonicotianamine. Reaction R07277.
4. 3''-Deamino-3''-oxonicotianamine <=> 2'-Deoxymugineic acid. 2'-Deoxymugineic acid + NAD+ <=> 3''-Deamino-3''-oxonicotianamine + NADH + H+ (R07141, EC 1.1.1.285). Catalysed by 3''-deamino-3''-oxonicotianamine reductase: 126681061, 126681062, 126686252, 126686307. Alternatively: 2'-Deoxymugineic acid + NADP+ <=> 3''-Deamino-3''-oxonicotianamine + NADPH + H+ (R07142, EC 1.1.1.285). Catalysed by 3''-deamino-3''-oxonicotianamine reductase: 126681061, 126681062, 126686252, 126686307.
5. 2'-Deoxymugineic acid <=> Mugineic acid. Reaction R07185.
6. Mugineic acid <=> 3-Epihydroxymugineic acid. Reaction R07186.
7. From the product of step 4: 2'-Deoxymugineic acid <=> 3-Epihydroxy-2'-deoxymugineic acid. Reaction R07187.
8. 3-Epihydroxy-2'-deoxymugineic acid <=> 3-Epihydroxymugineic acid. Reaction R12826.

[Reaction sequence 109 (genes listed for only part of it)]
1. 3-Methyl-2-oxobutanoic acid <=> 2-Dehydropantoate. Reaction R01226 (126654040), as in step 2 of reaction sequence 106.
2. 2-Dehydropantoate <=> (R)-Pantoate. Reaction R02472.
3. New starting compound: Spermine <=> 3-Aminopropanal. Spermine + Oxygen + H2O <=> Spermidine + 3-Aminopropanal + Hydrogen peroxide (R09076, EC 1.5.3.16, 1.5.3.17). Catalysed by spermine oxidase: 126670125; polyamine oxidase: 126662173, 126675076; polyamine oxidase: 126677646, 126677683.
4. 3-Aminopropanal <=> beta-Alanine. 3-Aminopropanal + NAD+ + H2O <=> beta-Alanine + NADH + H+ (R00904, EC 1.2.1.3). Catalysed by aldehyde dehydrogenase (NAD+): 126655868, 126657061, 126668842, 126672105, 126673709, 126676884, 130014452; aldehyde dehydrogenase family 7 member A1: 126682159.
5. (R)-Pantoate + beta-Alanine <=> Pantothenate. Reaction R02473 (126655897), as in step 5 of reaction sequence 106.

[Reaction sequence 110]
1. Chorismate <=> Prephenate. Reaction R01715 (126654054, 126669493, 126679264), as in step 1 of reaction sequence 57.
2. Prephenate <=> Phenylpyruvate. Prephenate <=> Phenylpyruvate + H2O + CO2 (R01373, EC 4.2.1.51, 4.2.1.91). Catalysed by arogenate/prephenate dehydratase: 126665417, 126665429, 126665549.
3. Phenylpyruvate <=> L-Phenylalanine. L-Phenylalanine + 2-Oxoglutarate <=> Phenylpyruvate + L-Glutamate (R00694, EC 2.6.1.1, 2.6.1.5, 2.6.1.9). Catalysed by aspartate aminotransferase, chloroplastic: 126667728; tyrosine aminotransferase: 126655006, 126656123, 126656124, 126656192, 126670685; histidinol-phosphate aminotransferase: 126654009; aspartate aminotransferase, cytoplasmic: 126666053, 126669460; aspartate aminotransferase, mitochondrial: 126664803, 126679040; bifunctional aspartate aminotransferase and glutamate/aspartate-prephenate aminotransferase: 126656522.

[Reaction sequence 111 (genes listed for only part of it)]
1. L-Methionine <=> S-Adenosyl-L-methionine. Reaction R00177 (126673152, 126678019, 126686666), as in step 1 of reaction sequence 14.
2. S-Adenosyl-L-methionine <=> S-Adenosyl-L-homocysteine. S-Adenosyl-L-methionine + DNA cytosine <=> S-Adenosyl-L-homocysteine + 5-Methylcytosine in DNA (R04858, EC 2.1.1.37). Catalysed by DNA (cytosine-5)-methyltransferase 1: 126655193, 126679892, 126681214; DNA (cytosine-5)-methyltransferase 3: 126671919.
3. S-Adenosyl-L-homocysteine <=> L-Homocysteine. S-Adenosyl-L-homocysteine + H2O <=> Adenosine + L-Homocysteine (R00192, EC 3.13.2.1). Catalysed by adenosylhomocysteinase: 126667394.
4. L-Serine + L-Homocysteine <=> L-Cystathionine. Reaction R01290.

[Reaction sequence 112 (genes listed for only part of it)]
1. 1-Phosphatidyl-D-myo-inositol <=> 1-Phosphatidyl-1D-myo-inositol 4-phosphate. ATP + 1-Phosphatidyl-D-myo-inositol <=> ADP + 1-Phosphatidyl-1D-myo-inositol 4-phosphate (R03361, EC 2.7.1.67). Catalysed by phosphatidylinositol 4-kinase A: 126680771; phosphatidylinositol 4-kinase B: 126654503.
2. 1-Phosphatidyl-1D-myo-inositol 4-phosphate <=> 1-Phosphatidyl-D-myo-inositol 4,5-bisphosphate. ATP + 1-Phosphatidyl-1D-myo-inositol 4-phosphate <=> ADP + 1-Phosphatidyl-D-myo-inositol 4,5-bisphosphate (R03469, EC 2.7.1.68). Catalysed by 1-phosphatidylinositol-4-phosphate 5-kinase: 126655356, 126656435, 126660515, 126676669, 126679241, 126682386, 126683282, 126688173.
3. 1-Phosphatidyl-D-myo-inositol 4,5-bisphosphate <=> D-myo-Inositol 1,4,5-trisphosphate. 1-Phosphatidyl-D-myo-inositol 4,5-bisphosphate + H2O <=> D-myo-Inositol 1,4,5-trisphosphate + 1,2-Diacyl-sn-glycerol (R03435, EC 3.1.4.11). Catalysed by phosphatidylinositol phospholipase C, delta: 126661434, 126661435, 126661436, 126664568, 126685874, 126686831.
4. D-myo-Inositol 1,4,5-trisphosphate <=> 1D-myo-Inositol 1,3,4,5-tetrakisphosphate. Reaction R03433.

[Reaction sequence 113 (genes listed for only part of it)]
1. D-Ribulose 5-phosphate <=> D-Arabinose 5-phosphate. D-Arabinose 5-phosphate <=> D-Ribulose 5-phosphate (R01530, EC 5.3.1.13). Catalysed by arabinose-5-phosphate isomerase: 126655762.
2. D-Arabinose 5-phosphate <=> 3-Deoxy-D-manno-octulosonate 8-phosphate. 3-Deoxy-D-manno-octulosonate 8-phosphate + Orthophosphate <=> Phosphoenolpyruvate + D-Arabinose 5-phosphate + H2O (R03254, EC 2.5.1.55). Catalysed by 2-dehydro-3-deoxyphosphooctonate aldolase (KDO 8-P synthase): 126655865.
3. 3-Deoxy-D-manno-octulosonate 8-phosphate <=> 3-Deoxy-D-manno-octulosonate. Reaction R03350.
4. 3-Deoxy-D-manno-octulosonate <=> CMP-3-deoxy-D-manno-octulosonate. CTP + 3-Deoxy-D-manno-octulosonate <=> Diphosphate + CMP-3-deoxy-D-manno-octulosonate (R03351, EC 2.7.7.38). Catalysed by 3-deoxy-manno-octulosonate cytidylyltransferase (CMP-KDO synthetase): 126669899.

[Reaction sequence 114 (genes listed for only part of it)]
1. Pyruvate <=> (R)-2-Methylmalate. Reaction R07399.
2. (R)-2-Methylmalate <=> 2-Methylmaleate. (R)-2-Methylmalate <=> 2-Methylmaleate + H2O (R03896, EC 4.2.1.35). Catalysed by 3-isopropylmalate/(R)-2-methylmalate dehydratase large subunit: 126668050, 126676164; 3-isopropylmalate/(R)-2-methylmalate dehydratase small subunit: 126679466.
3. 2-Methylmaleate <=> D-erythro-3-Methylmalate. 2-Methylmaleate + H2O <=> D-erythro-3-Methylmalate (R03898, EC 4.2.1.35). Catalysed by 3-isopropylmalate/(R)-2-methylmalate dehydratase large subunit: 126668050, 126676164; 3-isopropylmalate/(R)-2-methylmalate dehydratase small subunit: 126679466.
4. D-erythro-3-Methylmalate <=> 2-Oxobutanoate. 2-Oxobutanoate + CO2 + NADH + H+ <=> D-erythro-3-Methylmalate + NAD+ (R00994, EC 1.1.1.85). Catalysed by 3-isopropylmalate dehydrogenase: 126683074.

[Reaction sequence 115 (genes listed for only part of it)]
1. D-Galactose <=> alpha-D-Galactose (R10619, EC 5.1.3.3). Catalysed by aldose 1-epimerase: 126670757, 126671504, 126672103, 126673733, 126677156.
2. alpha-D-Galactose <=> alpha-D-Galactose 1-phosphate. Reaction R01092.
3. alpha-D-Galactose 1-phosphate + UDP-glucose <=> UDP-alpha-D-galactose + D-Glucose 1-phosphate. UDP-glucose + alpha-D-Galactose 1-phosphate <=> D-Glucose 1-phosphate + UDP-alpha-D-galactose (R00955, EC 2.7.7.12). Catalysed by UDPglucose--hexose-1-phosphate uridylyltransferase: 126685885.
4. UDP-alpha-D-galactose <=> UDP-glucose. UDP-glucose <=> UDP-alpha-D-galactose (R00291, EC 5.1.3.2). Catalysed by UDP-glucose 4-epimerase: 126676975, 126677018.

[Reaction sequence 116 (genes listed for only part of it)]
1. Keratan sulfate <=> (Gal)2 (GlcNAc)2 (S)3. Reaction R07805.
2. (Gal)2 (GlcNAc)2 (S)3 <=> (Gal)2 (GlcNAc)2 (S)2. Reaction R07806.
3. (Gal)2 (GlcNAc)2 (S)2 <=> (Gal)1 (GlcNAc)2 (S)2. G01977 + H2O <=> G13073 + D-Galactose (R07807, EC 3.2.1.23). Catalysed by beta-galactosidase: 126681212.
4. (Gal)1 (GlcNAc)2 (S)2 <=> (Gal)1 (GlcNAc)2 (S)1. Reaction R07808.
5. (Gal)1 (GlcNAc)2 (S)1 <=> (Gal)1 (GlcNAc)1 (S)1. G13074 + H2O <=> G01391 + N-Acetyl-D-glucosamine (R07809, EC 3.2.1.52). Catalysed by hexosaminidase: 126655184, 126661005, 126682499.
* Alternative to steps 4-5: (Gal)1 (GlcNAc)2 (S)2 <=> (Gal)1 (GlcNAc)1 (S)1. G13073 + H2O <=> G01391 + N-Acetyl-D-glucosamine 6-sulfate (R07810, EC 3.2.1.52). Catalysed by hexosaminidase: 126655184, 126661005, 126682499.

[Reaction sequence 117 (genes listed for only part of it)]
1. Betaine <=> N,N-Dimethylglycine. Reaction R13016.
2. N,N-Dimethylglycine <=> Sarcosine. Reaction R01564 or R01565 or R13028.
3. Sarcosine <=> Glycine. Sarcosine + H2O + Oxygen <=> Glycine + Formaldehyde + Hydrogen peroxide (R00610, EC 1.5.3.1). Catalysed by sarcosine oxidase / L-pipecolate oxidase: 126666831, 126669147.
4. Glycine <=> L-Serine. Reaction R00945 (126656074, 126656315, 126660712, 126665832, 126667916, 126686058), as in step 1 of reaction sequence 48.
5. L-Serine <=> Pyruvate. L-Serine <=> Pyruvate + Ammonia (R00220, EC 4.3.1.19). Catalysed by threonine dehydratase: 126678035.

[Reaction sequence 118 (genes listed for only part of it)]
1. Crocetin <=> beta-D-Glucosyl crocetin. UDP-glucose + Crocetin <=> UDP + beta-D-Glucosyl crocetin (R09757, EC 2.4.1.271). Catalysed by crocetin glucosyltransferase: 126657812, 126679515.
2. beta-D-Glucosyl crocetin <=> beta-D-Gentiobiosyl crocetin. Reaction R10988.
3. beta-D-Gentiobiosyl crocetin <=> trans-Crocetin (beta-D-glucosyl) (beta-D-gentibiosyl) ester. UDP-glucose + beta-D-Gentiobiosyl crocetin <=> UDP + trans-Crocetin (beta-D-glucosyl) (beta-D-gentibiosyl) ester (R09759, EC 2.4.1.271). Catalysed by crocetin glucosyltransferase: 126657812, 126679515.
4. From the product of step 1: beta-D-Glucosyl crocetin <=> Bis(beta-D-glucosyl) crocetin. UDP-glucose + beta-D-Glucosyl crocetin <=> UDP + Bis(beta-D-glucosyl) crocetin (R09758, EC 2.4.1.271). Catalysed by crocetin glucosyltransferase: 126657812, 126679515.
5. Bis(beta-D-glucosyl) crocetin <=> trans-Crocetin (beta-D-glucosyl) (beta-D-gentibiosyl) ester. Reaction R10989.

The pathway described above: Metabolic pathways - Mercurialis annua (annual mercury)
KEGG pathway mean01100
